O-glycan degradation in Escherichia coli FRIK1997
Subsystem of AGORA2 Escherichia coli FRIK1997, a genome-scale metabolic model of Escherichia coli FRIK1997, version 2.01. It holds 5 reactions and 3 genes.

- CMP-N-acetyl-beta-neuraminate(2-) + ganglioside GM1 <-> CMP + GD1b + proton in the cytosol. GD1b synthase, encoded by BC48_RS03200 or WP_000347215.1.
- N-Acetyl-D-galactosaminyl-1,4-beta-N-acetylneuraminyl-2,3-alpha-D- galactosyl-1,4-beta-D-glucosylceramide + CMP-N-acetyl-beta-neuraminate(2-) <-> CMP + GD2 + proton in the cytosol. GD2 synthase, encoded by BC48_RS03200 or WP_000347215.1.
- CMP-N-acetyl-beta-neuraminate(2-) + GT1a <-> CMP + GQ1 + proton in the cytosol. GQ1 synthase, encoded by WP_000347215.1 or BC48_RS03200.
- CMP-N-acetyl-beta-neuraminate(2-) + N-acetylneuraminosyl-D-galactosyl-N-acetyl-D-galactosaminyl-(N-acetylneuraminosyl)-D-galactosyl-D-glucosylceramide dianion <-> CMP + GT1b + proton in the cytosol. GT1b synthase, encoded by WP_000347215.1 or BC48_RS03200.
- GT1b + Water -> N-acetylneuraminate + GD1b in the cytosol. Sialidase, Cytosol (Neu2), encoded by WP_000871478.1. MetaNetX MNXR85310.